# Riboflavin metabolism - Polynucleobacter sp. KF022
KEGG pathway polk00740
Organism: Polynucleobacter sp. KF022 (Prokaryotes > Bacteria > Betaproteobacteria > Polynucleobacter)
Genes are placed on KEGG's reference pathway by orthology. The organism may not use every step.
Only part of this genome's gene assignments is listed here.
Class: Metabolism > Metabolism of cofactors and vitamins

[Riboflavin biosynthesis, plants and bacteria, GTP => riboflavin/FMN/FAD (module M00125, partly present)]
1) GTP => 2,5-Diamino-6-(5-phospho-D-ribosylamino)pyrimidin-4(3H)-one. GTP + 4 H2O <=> Formate + 2,5-Diamino-6-(5-phospho-D-ribosylamino)pyrimidin-4(3H)-one + 2 Orthophosphate (R00425, EC 3.5.4.25). Catalysed by 3,4-dihydroxy 2-butanone 4-phosphate synthase / GTP cyclohydrolase II: ribB (PKF022_02740).
2) 2,5-Diamino-6-(5-phospho-D-ribosylamino)pyrimidin-4(3H)-one => 5-Amino-6-(5'-phosphoribosylamino)uracil. 2,5-Diamino-6-(5-phospho-D-ribosylamino)pyrimidin-4(3H)-one + H2O <=> 5-Amino-6-(5'-phosphoribosylamino)uracil + Ammonia (R03459, EC 3.5.4.26). Catalysed by diaminohydroxyphosphoribosylaminopyrimidine deaminase / 5-amino-6-(5-phosphoribosylamino)uracil reductase: ribD (PKF022_02790).
3) 5-Amino-6-(5'-phosphoribosylamino)uracil => 5-Amino-6-(5'-phospho-D-ribitylamino)uracil. 5-Amino-6-(5'-phospho-D-ribitylamino)uracil + NADP+ <=> 5-Amino-6-(5'-phosphoribosylamino)uracil + NADPH + H+ (R03458, EC 1.1.1.193). Catalysed by diaminohydroxyphosphoribosylaminopyrimidine deaminase / 5-amino-6-(5-phosphoribosylamino)uracil reductase: ribD.
4) 5-Amino-6-(5'-phospho-D-ribitylamino)uracil => 5-Amino-6-(1-D-ribitylamino)uracil. Reaction R07280.
5) New starting compound: D-Ribulose 5-phosphate => L-3,4-Dihydroxybutan-2-one 4-phosphate. D-Ribulose 5-phosphate <=> L-3,4-Dihydroxybutan-2-one 4-phosphate + Formate (R07281, EC 4.1.99.12). Catalysed by 3,4-dihydroxy 2-butanone 4-phosphate synthase / GTP cyclohydrolase II: ribB.
6) 5-Amino-6-(1-D-ribitylamino)uracil + L-3,4-Dihydroxybutan-2-one 4-phosphate => 6,7-Dimethyl-8-(D-ribityl)lumazine. 5-Amino-6-(1-D-ribitylamino)uracil + L-3,4-Dihydroxybutan-2-one 4-phosphate <=> 6,7-Dimethyl-8-(D-ribityl)lumazine + 2 H2O + Orthophosphate (R04457, EC 2.5.1.78). Catalysed by 6,7-dimethyl-8-ribityllumazine synthase: ribH (PKF022_02730).
7) 6,7-Dimethyl-8-(D-ribityl)lumazine => Riboflavin. 2 6,7-Dimethyl-8-(D-ribityl)lumazine <=> Riboflavin + 5-Amino-6-(1-D-ribitylamino)uracil (R00066, EC 2.5.1.9). Catalysed by riboflavin synthase: ribE (PKF022_02800).
8) Riboflavin => FMN. Reaction R00549.
9) FMN => FAD. Reaction R00161.
